AGORA2 Streptococcus pneumoniae GA13856: Fructose and mannose metabolism
Organism: Streptococcus pneumoniae GA13856
5 reactions and 6 genes.

1. D-Fructose 1-Phosphate D-Glyceraldehyde-3-Phosphate-Lyase, EC 4.1.2.13
   D-Fructose 1-phosphate <-> Dihydroxyacetone phosphate + D-Glyceraldehyde  (cytosol)
   Genes: SPAR34_RS05775
   Rhea 30854; KEGG R02568; MetaNetX MNXR99460

2. L-fucose isomerase, EC 5.3.1.25
   L-fucose <-> L-fuculose  (cytosol)
   Genes: SPAR34_RS13005
   MetaNetX MNXR2192

3. Hexokinase (D-Fructose:ATP), EC 2.7.1.1, 2.7.1.4
   ATP + D-Fructose -> ADP + D-Fructose 6-phosphate + proton  (cytosol)
   Genes: SPAR34_RS10700
   KEGG R00867; MetaNetX MNXR100614

4. Mannose-6-Phosphate Isomerase, EC 5.3.1.8
   D-Mannose 6-phosphate <-> D-Fructose 6-phosphate  (cytosol)
   Genes: SPAR34_RS06315
   KEGG R01819; MetaNetX MNXR101382

5. Alpha-galactosidase (EC 3.2.1.22)
   Water + mannotriose (beta-1,4) <-> D-Galactose + Melibiose  (cytosol)
   Genes: SPAR34_RS11495 or SPAR34_RS13020
   MetaNetX MNXR79744